One subsystem of bin78.mdl (vicru93/Community-scale-metabolic-modelling-in-AD), a genome-scale metabolic model of an organism or community that the file does not name: 23 reactions and 23 genes.
The model file names no subsystems; reactions are grouped by the subsystem or pathway that their identifiers have in BiGG, VMH, KEGG or MetaCyc, so a group may be only a fragment of its pathway.

1. Lead (Pb+2) ABC transporter
   H2O [cytosol] + ATP [cytosol] + Pb [cytosol] -> ADP [cytosol] + Phosphate [cytosol] + H+ [cytosol] + Pb [extracellular space]
   Genes: bin78.fa_assembly.RAST.CDS.1394 and bin78.fa_assembly.RAST.CDS.384

2. phosphate ABC transporter permease protein
   PPi [cytosol] + H+ [cytosol] -> PPi [extracellular space] + H+ [extracellular space]
   Genes: bin78.fa_assembly.RAST.CDS.1181_mRNA and bin78.fa_assembly.RAST.CDS.1181

3. Copper transport via ABC system
   H2O [cytosol] + ATP [cytosol] + Cu2+ [extracellular space] -> ADP [cytosol] + Phosphate [cytosol] + Cu2+ [cytosol] + H+ [cytosol]
   Genes: bin78.fa_assembly.RAST.CDS.1394 and bin78.fa_assembly.RAST.CDS.384

4. oligopeptide-transporting ATPase, EC 3.6.3.23
   H2O [cytosol] + ATP [cytosol] + Cys-Gly [extracellular space] -> ADP [cytosol] + Phosphate [cytosol] + H+ [cytosol] + Cys-Gly [cytosol]
   Genes: bin78.fa_assembly.RAST.CDS.961 and bin78.fa_assembly.RAST.CDS.718

5. phosphate-transporting ATPase, EC 3.6.3.27, 7.3.2.1
   H2O [cytosol] + ATP [cytosol] + Phosphate [extracellular space] -> ADP [cytosol] + 2 Phosphate [cytosol] + H+ [cytosol]
   Genes: bin78.fa_assembly.RAST.CDS.1573 and bin78.fa_assembly.RAST.CDS.1574_mRNA and bin78.fa_assembly.RAST.CDS.1007_mRNA and bin78.fa_assembly.RAST.CDS.1573_mRNA and bin78.fa_assembly.RAST.CDS.1572_mRNA and bin78.fa_assembly.RAST.CDS.1571 and bin78.fa_assembly.RAST.CDS.1574 and bin78.fa_assembly.RAST.CDS.1007 and bin78.fa_assembly.RAST.CDS.1572 and bin78.fa_assembly.RAST.CDS.1571_mRNA

6. Gly-Cys ABC transporters, EC 3.A.1.5.-
   H2O [cytosol] + ATP [cytosol] + Gly-Cys [extracellular space] -> ADP [cytosol] + Phosphate [cytosol] + H+ [cytosol] + Gly-Cys [cytosol]
   Genes: bin78.fa_assembly.RAST.CDS.446

7. cadminum transport out via antiport
   H+ [extracellular space] + K+ [extracellular space] + Cd2+ [cytosol] <-> H+ [cytosol] + K+ [cytosol] + Cd2+ [extracellular space]
   Genes: bin78.fa_assembly.RAST.CDS.1688 and bin78.fa_assembly.RAST.CDS.1688_mRNA

8. TRANS-RXN-213.ce
   Formate [cytosol] + Oxalate [extracellular space] <-> Formate [extracellular space] + Oxalate [cytosol]
   Genes: bin78.fa_assembly.RAST.CDS.1429 and bin78.fa_assembly.RAST.CDS.1429_mRNA

9. Tetrathionate transport in via proton symport
   H+ [extracellular space] + Tetrathionate [extracellular space] <-> H+ [cytosol] + Tetrathionate [cytosol]

10. ATP phosphohydrolase (ferric-ion-transporting), EC 3.6.3.30
   H2O [cytosol] + ATP [cytosol] + fe3 [extracellular space] -> ADP [cytosol] + Phosphate [cytosol] + H+ [cytosol] + fe3 [cytosol]

11. hydrogen transport via diffusion (extracellular to periplasm)
   H2 [cytosol] <-> H2 [extracellular space]

12. D-lactate transport via proton symport (periplasm)
   H+ [extracellular space] + D-Lactate [extracellular space] <-> H+ [cytosol] + D-Lactate [cytosol]

13. h2s transport (periplasm)
   H2S [cytosol] <-> H2S [extracellular space]

14. CoA transporter
   CoA [extracellular space] -> CoA [cytosol]

15. Glutathione transport via proton symport
   GSH [extracellular space] + H+ [extracellular space] -> GSH [cytosol] + H+ [cytosol]

16. riboflavin transport in via proton symport
   H+ [extracellular space] + Riboflavin [extracellular space] -> H+ [cytosol] + Riboflavin [cytosol]

17. NADH dehydrogenase (ubiquinone-8 & 4 protons), EC 1.6.5.3
   NAD [cytosol] + 4 H+ [extracellular space] + Ubiquinol-8 [cytosol] -> NADH [cytosol] + 5 H+ [cytosol] + Ubiquinone-8 [cytosol]

18. ABC-type manganese permease complex, EC 3.6.3.35
   H2O [cytosol] + ATP [cytosol] + Mn2+ [extracellular space] -> ADP [cytosol] + Phosphate [cytosol] + Mn2+ [cytosol] + H+ [cytosol]

19. citrate-Ca2+:H+ symporter
   Ca2+ [extracellular space] + H+ [extracellular space] + Citrate [extracellular space] -> Ca2+ [cytosol] + H+ [cytosol] + Citrate [cytosol]

20. folate transport via proton simport
   H+ [extracellular space] + Folate [extracellular space] -> H+ [cytosol] + Folate [cytosol]

21. GMP transport via proton symport
   H+ [extracellular space] + GMP [extracellular space] -> H+ [cytosol] + GMP [cytosol]

22. ZN2t4
   Zn2+ [cytosol] + H+ [extracellular space] + K+ [extracellular space] <-> Zn2+ [extracellular space] + H+ [cytosol] + K+ [cytosol]
   Genes: bin78.fa_assembly.RAST.CDS.1688 and bin78.fa_assembly.RAST.CDS.1688_mRNA

23. Zn2+:proton symport
   Zn2+ [extracellular space] + H+ [extracellular space] -> Zn2+ [cytosol] + H+ [cytosol]
   Genes: bin78.fa_assembly.RAST.CDS.1171_mRNA and bin78.fa_assembly.RAST.CDS.1171

Genes: bin78.fa_assembly.RAST.CDS.1394, bin78.fa_assembly.RAST.CDS.384, bin78.fa_assembly.RAST.CDS.1181_mRNA, bin78.fa_assembly.RAST.CDS.1181, bin78.fa_assembly.RAST.CDS.961, bin78.fa_assembly.RAST.CDS.718, bin78.fa_assembly.RAST.CDS.1573, bin78.fa_assembly.RAST.CDS.1574_mRNA, bin78.fa_assembly.RAST.CDS.1007_mRNA, bin78.fa_assembly.RAST.CDS.1573_mRNA, bin78.fa_assembly.RAST.CDS.1572_mRNA, bin78.fa_assembly.RAST.CDS.1571, bin78.fa_assembly.RAST.CDS.1574, bin78.fa_assembly.RAST.CDS.1007, bin78.fa_assembly.RAST.CDS.1572, bin78.fa_assembly.RAST.CDS.1571_mRNA, bin78.fa_assembly.RAST.CDS.446, bin78.fa_assembly.RAST.CDS.1688, bin78.fa_assembly.RAST.CDS.1688_mRNA, bin78.fa_assembly.RAST.CDS.1429, bin78.fa_assembly.RAST.CDS.1429_mRNA, bin78.fa_assembly.RAST.CDS.1171_mRNA, bin78.fa_assembly.RAST.CDS.1171

Subsystem: Transport